One subsystem of tscotoductus (SophiaSantos/DesignOptimizationMicrobialCommunities), a genome-scale metabolic model of an organism or community that the file does not name: 20 reactions.
The model file names no subsystems; reactions are grouped by the subsystem or pathway that their identifiers have in BiGG, VMH, KEGG or MetaCyc, so a group may be only a fragment of its pathway.

1. NAD+ + H2O => AMP + Nicotinamide D-ribonucleotide
   NAD+ + H2O => Nicotinamide D-ribonucleotide + AMP  (cytoplasmic)

2. Nicotinamide D-ribonucleotide + H2O <=> Nicotinamide + D-Ribose 5-phosphate
   Nicotinamide D-ribonucleotide + H2O <=> D-Ribose 5-phosphate + Nicotinamide  (cytoplasmic)

3. Nicotinamide + H2O => Nicotinate + Ammonia
   Nicotinamide + H2O => Ammonia + Nicotinate  (cytoplasmic)

4. Nicotinate D-ribonucleoside + Orthophosphate <=> Nicotinate + alpha-D-Ribose 1-phosphate + H+
   Nicotinate D-ribonucleoside + Orthophosphate <=> alpha-D-Ribose 1-phosphate + H+ + Nicotinate  (cytoplasmic)

5. Nicotinate D-ribonucleotide + Diphosphate + ADP + Orthophosphate <=> Nicotinate + 5-Phospho-alpha-D-ribose 1-diphosphate + ATP + H2O + H+
   ADP + Diphosphate + Nicotinate D-ribonucleotide + Orthophosphate <=> ATP + H2O + 5-Phospho-alpha-D-ribose 1-diphosphate + H+ + Nicotinate  (cytoplasmic)

6. Quinolinate + 5-Phospho-alpha-D-ribose 1-diphosphate => Nicotinate D-ribonucleotide + Diphosphate + CO2
   Quinolinate + 5-Phospho-alpha-D-ribose 1-diphosphate => Diphosphate + CO2 + Nicotinate D-ribonucleotide  (cytoplasmic)

7. ATP + Nicotinate D-ribonucleotide => Diphosphate + Deamino-NAD+
   Nicotinate D-ribonucleotide + ATP => Diphosphate + Deamino-NAD+  (cytoplasmic)

8. ATP + Deamino-NAD+ + Ammonia => AMP + Diphosphate + NAD+
   Ammonia + Deamino-NAD+ + ATP => Diphosphate + AMP + NAD+  (cytoplasmic)

9. Deamino-NAD+ + H2O <=> AMP + Nicotinate D-ribonucleotide
   Deamino-NAD+ + H2O <=> AMP + Nicotinate D-ribonucleotide  (cytoplasmic)

10. Nicotinate D-ribonucleotide + H2O => Nicotinate D-ribonucleoside + Orthophosphate
   Nicotinate D-ribonucleotide + H2O => Nicotinate D-ribonucleoside + Orthophosphate  (cytoplasmic)

11. Nicotinamide D-ribonucleotide + H2O <=> Nicotinate D-ribonucleotide + Ammonia
   Nicotinamide D-ribonucleotide + H2O <=> Ammonia + Nicotinate D-ribonucleotide  (cytoplasmic)

12. Nicotinamide-beta-riboside + Orthophosphate <=> Nicotinamide + alpha-D-Ribose 1-phosphate
   Nicotinamide-beta-riboside + Orthophosphate <=> Nicotinamide + alpha-D-Ribose 1-phosphate  (cytoplasmic)

13. Nicotinamide D-ribonucleotide + H2O <=> Nicotinamide-beta-riboside + Orthophosphate
   Nicotinamide D-ribonucleotide + H2O <=> Nicotinamide-beta-riboside + Orthophosphate  (cytoplasmic)

14. ATP + Nicotinamide D-ribonucleotide <=> Diphosphate + NAD+
   Nicotinamide D-ribonucleotide + ATP <=> Diphosphate + NAD+  (cytoplasmic)

15. L-Aspartate + Oxygen => Iminoaspartate + Hydrogen peroxide
   Oxygen + L-Aspartate => Iminoaspartate + Hydrogen peroxide  (cytoplasmic)

16. Iminoaspartate + Glycerone phosphate => Quinolinate + 2 H2O + Orthophosphate
   Iminoaspartate + Glycerone phosphate => Quinolinate + Orthophosphate + 2 H2O  (cytoplasmic)

17. L-Aspartate + NAD+ => Iminoaspartate + NADH + H+
   L-Aspartate + NAD+ => Iminoaspartate + NADH + H+  (cytoplasmic)

18. ATP + NAD+ <=> ADP + NADP+
   ATP + NAD+ <=> NADP+ + ADP  (cytoplasmic)

19. NADP+ + H2O => Orthophosphate + NAD+
   NADP+ + H2O => Orthophosphate + NAD+  (cytoplasmic)

20. NAD+ + H2O => Nicotinamide + ADP-ribose
   NAD+ + H2O => Nicotinamide + ADP-ribose  (cytoplasmic)

Subsystem: Nicotinate and nicotinamide metabolism